Inorganic Ion Transport and Metabolism in Dialister succinatiphilus YIT 11850
Subsystem of EMBL GEMs Dialister succinatiphilus YIT 11850, a genome-scale metabolic model of Dialister succinatiphilus YIT 11850. It holds 30 reactions and 14 genes.
The model file names no subsystems; reactions are grouped by the subsystem or pathway that their identifiers have in BiGG, VMH, KEGG or MetaCyc, so a group may be only a fragment of its pathway.

1. Aerobactin reductase (ARBTNR3)
   2 Aerobactin + Reduced riboflavin -> 2 Aerobactin minus Fe3 + 2 Fe2+ + 2 H+ + Riboflavin  (cytosol)

2. Aerobactin secretion (to periplasm) (ARBTNtpp)
   Aerobactin minus Fe3 [cytosol] + H+ [periplasm] -> H+ [cytosol] + Aerobactin minus Fe3 [periplasm]

3. Iron (Fe+2) transport out via proton antiport (periplasm) (FE2t3pp)
   Fe2+ [cytosol] + H+ [periplasm] -> H+ [cytosol] + Fe2+ [periplasm]
   Genes: WP_008859179.1

4. Iron (II) transport via ABC system (periplasm) (FE2abcpp)
   ATP [cytosol] + H2O [cytosol] + Fe2+ [periplasm] -> ADP [cytosol] + Fe2+ [cytosol] + H+ [cytosol] + Phosphate [cytosol]
   Genes: WP_008859104.1 or WP_008859194.1 or WP_008860019.1 or WP_008860315.1

5. Iron (+2) transport in via permease (no H+) (FE2tpp)
   Fe2+ [periplasm] -> Fe2+ [cytosol]
   Genes: WP_008859541.1

6. Chloride transport out via proton antiport (2:1) (periplasm) (CLt3_2pp)
   H+ [cytosol] + 2 Chloride [periplasm] -> 2 Chloride [cytosol] + H+ [periplasm]
   Genes: WP_008860509.1

7. Copper transport in via permease (no H+) (CU2tpp)
   Cu2+ [periplasm] -> Cu2+ [cytosol]
   Genes: WP_008859541.1

8. Fe-enterobactin transport via ABC system (periplasm) (FEENTERabcpp), EC 3.6.3.34
   ATP [cytosol] + H2O [cytosol] + Fe-enterobactin [periplasm] -> ADP [cytosol] + Fe-enterobactin [cytosol] + H+ [cytosol] + Phosphate [cytosol]

9. Fe-enterobactin reduction (Fe(III)-unloading) (FEENTERR3)
   2 Fe-enterobactin + Reduced riboflavin -> 2 Enterochelin + 2 Fe2+ + 2 H+ + Riboflavin  (cytosol)

10. Enterochelin transport (secretion periplasm) (FEENTERtex)
   Enterochelin [periplasm] + H+ [periplasm] -> H+ [cytosol] + Enterochelin [extracellular space]

11. Potassium transport in via proton symport (periplasm) (Kt2pp)
   H+ [periplasm] + Potassium [periplasm] -> H+ [cytosol] + Potassium [cytosol]
   Genes: WP_008859440.1 or (WP_008859440.1 and WP_008859441.1)

12. Magnesium (Mg+2) ABC transporter (ubtake, periplasm) (MG2uabcpp), EC 3.6.3.2
   ATP [cytosol] + H2O [cytosol] + Magnesium [periplasm] -> ADP [cytosol] + H+ [cytosol] + Magnesium [cytosol] + Phosphate [cytosol]
   Genes: WP_008858877.1

13. Sodium proton antiporter (H:NA is 2) (periplasm) (NAt3_2pp)
   Sodium [cytosol] + 2 H+ [periplasm] -> 2 H+ [cytosol] + Sodium [periplasm]
   Genes: WP_008858798.1

14. Ammonia reversible transport (periplasm) (NH4tpp)
   Ammonium [periplasm] <-> Ammonium [cytosol]
   Genes: none (spontaneous)

15. Nitrite transport in via proton symport, reversible (periplasm) (NO2t2rpp)
   H+ [periplasm] + Nitrite [periplasm] <-> H+ [cytosol] + Nitrite [cytosol]
   Genes: WP_008859952.1

16. Phosphate reversible transport via symport (periplasm) (PIt2rpp)
   H+ [periplasm] + Phosphate [periplasm] <-> H+ [cytosol] + Phosphate [cytosol]
   Genes: WP_008858936.1

17. Salmochelin S4 Fe III transport via ABC system periplasm (SALCHS4FEabcpp)
   ATP [cytosol] + H2O [cytosol] + Salmochelin-S4-Fe-III [periplasm] -> ADP [cytosol] + H+ [cytosol] + Phosphate [cytosol] + Salmochelin-S4-Fe-III [cytosol]

18. Salmochelin S4 Fe III reduction Fe III unloading (SALCHS4FER3)
   Reduced riboflavin + 2 Salmochelin-S4-Fe-III -> 2 Fe2+ + 2 H+ + Riboflavin + 2 Salmochelin-S4  (cytosol)

19. Salmochelin S4 transport secretion periplasm (SALCHS4tex)
   H+ [periplasm] + Salmochelin-S4 [periplasm] -> H+ [cytosol] + Salmochelin-S4 [extracellular space]

20. Cadmium (Cd+2) transport out via proton antiport (periplasm) (CD2t3pp)
   Cadmium [cytosol] + H+ [periplasm] -> H+ [cytosol] + Cadmium [periplasm]
   Genes: WP_008859179.1

21. Cadmium (+2) transport in via permease (no H+) (CD2tpp)
   Cadmium [periplasm] -> Cadmium [cytosol]
   Genes: WP_008859541.1

22. Cobalt (Co+2) transport out via proton antiport (periplasm) (COBALT2t3pp)
   Co2+ [cytosol] + H+ [periplasm] -> H+ [cytosol] + Co2+ [periplasm]
   Genes: WP_008859179.1

23. Cobalt transport in via permease (no H+) (COBALT2tpp)
   Co2+ [periplasm] -> Co2+ [cytosol]
   Genes: WP_008859541.1

24. Manganese (Mn+2) transport out via proton antiport (periplasm) (MN2t3pp)
   Mn2+ [cytosol] + H+ [periplasm] -> H+ [cytosol] + Mn2+ [periplasm]
   Genes: WP_008859179.1

25. Manganese transport in via permease (no H+) (MN2tpp)
   Mn2+ [periplasm] -> Mn2+ [cytosol]
   Genes: WP_008859541.1

26. Nickle (Ni+2) transport out via proton antiport (periplasm) (NI2t3pp)
   Nickel [cytosol] + H+ [periplasm] -> H+ [cytosol] + Nickel [periplasm]
   Genes: WP_008859179.1

27. Nickel transport via ABC system (uptake, periplasm) (NI2uabcpp), EC 3.6.3.24
   ATP [cytosol] + H2O [cytosol] + Nickel [periplasm] -> ADP [cytosol] + H+ [cytosol] + Nickel [cytosol] + Phosphate [cytosol]

28. Zinc (Zn+2) ABC transporter, efflux (periplasm) (ZN2abcpp), EC 3.6.3.5
   ATP [cytosol] + H2O [cytosol] + Zinc [cytosol] -> ADP [cytosol] + H+ [cytosol] + Phosphate [cytosol] + Zinc [periplasm]
   Genes: WP_008859019.1

29. Zinc transport in via permease (no H+) (ZN2tpp)
   Zinc [periplasm] -> Zinc [cytosol]
   Genes: WP_008859541.1

30. Zinc (Zn+2) transport out via proton antiport (periplasm) (ZN2t3pp)
   Zinc [cytosol] + H+ [periplasm] -> H+ [cytosol] + Zinc [periplasm]
   Genes: WP_008859179.1

Genes: WP_008859179.1, WP_008859541.1, WP_008860509.1, WP_008859104.1, WP_008859194.1, WP_008860019.1, WP_008860315.1, WP_008859440.1, WP_008859441.1, WP_008858877.1, WP_008858798.1, WP_008859952.1, WP_008858936.1, WP_008859019.1